Cardiolipin Biosynthesis CL(a-13:0/a-13:0/a-21:0/i-20:0) (SMP0043729, PW044633)

Organism: Homo sapiens
Category: Disease

Summary
Cardiolipin (CL) is an important component of the inner mitochondrial membrane where it constitutes about 20% of the total lipid composition. It is essential for the optimal function of numerous enzymes that are involved in mitochondrial energy metabolism. (Wikipedia) Cardiolipin biosynthesis occurs mainly in the mitochondria, but there also exists an alternative synthesis route for CDP-diacylglycerol that takes place in the endoplasmic reticulum. This second route may supplement this pathway. All membrane-localized enzymes are coloured dark green in the image. First, dihydroxyacetone phosphate (or glycerone phosphate) from glycolysis is used by the cytosolic enzyme glycerol-3-phosphate dehydrogenase [NAD(+)] to synthesize sn-glycerol 3-phosphate. Second, the mitochondrial outer membrane enzyme glycerol-3-phosphate acyltransferase esterifies an acyl-group to the sn-1 position of sn-glycerol 3-phosphate to form 1-acyl-sn-glycerol 3-phosphate (lysophosphatidic acid or LPA). Third, the enzyme 1-acyl-sn-glycerol-3-phosphate acyltransferase converts LPA into phosphatidic acid (PA or 1,2-diacyl-sn-glycerol 3-phosphate) by esterifying an acyl-group to the sn-2 position of the glycerol backbone. PA is then transferred to the inner mitochondrial membrane to continue cardiolipin synthesis. Fourth, magnesium-dependent phosphatidate cytidylyltransferase catalyzes the conversion of PA into CDP-diacylglycerol. Fifth, CDP-diacylglycerol--glycerol-3-phosphate 3-phosphatidyltransferase synthesizes phosphatidylglycerophosphate (PGP). Sixth, phosphatidylglycerophosphatase and protein-tyrosine phosphatase dephosphorylates PGP to form phosphatidylglycerol (PG). Last, cardiolipin synthase catalyzes the synthesis of cardiolipin by transferring a phosphatidyl group from a second CDP-diacylglycerol to PG. It requires a divalent metal cation cofactor. Newly synthesized cardiolipins undergo remodeling, a process carried out by the enzyme tafazzin. A mutated tafazzin gene disrupts this post-synthetic remodeling and causes Barth syndrome (BTHS), an X-linked human disease (PMID: 16973164). BTHS patients seem to lack acyl specificity and consequently, many potential cardiolipin species can exist (PMID: 16226238).

Steps
1. NADH + Dihydroxyacetone phosphate + Hydrogen Ion => NAD + Glycerol 3-phosphate; enzyme: Glycerol-3-phosphate dehydrogenase [NAD(+)], cytoplasmic (GPD1)
2. Anteisotridecanoyl-CoA + Glycerol 3-phosphate => Coenzyme A + LPA(a-13:0/0:0); enzyme: Glycerol-3-phosphate acyltransferase 1, mitochondrial (GPAM)
3. Anteisotridecanoyl-CoA + LPA(a-13:0/0:0) => Coenzyme A + PA(a-13:0/a-13:0); enzyme: 1-acyl-sn-glycerol-3-phosphate acyltransferase epsilon (AGPAT5)
4. Cytidine triphosphate + PA(a-13:0/a-13:0) => CDP-DG(a-13:0/a-13:0) + Pyrophosphate; enzyme: Phosphatidate cytidylyltransferase 2 (CDS2); EC 2.7.7.41
5. CDP-DG(a-13:0/a-13:0) + Glycerol 3-phosphate => Cytidine monophosphate + PGP(a-13:0/a-13:0); enzyme: CDP-diacylglycerol--glycerol-3-phosphate 3-phosphatidyltransferase, mitochondrial (PGS1); EC 2.7.8.5
6. Water + PGP(a-13:0/a-13:0) => Phosphate + PG(a-13:0/a-13:0); enzyme: Phosphatidylglycerophosphatase and protein-tyrosine phosphatase 1 (PTPMT1)
7. CDP-DG(a-21:0/i-20:0) + PG(a-13:0/a-13:0) => Cytidine monophosphate + CL(a-13:0/a-13:0/a-21:0/i-20:0); enzyme: Cardiolipin synthase (CRLS1)

Linked pathways
Glycolysis via Dihydroxyacetone phosphate

Proteins
Phosphatidate cytidylyltransferase 2 (CDS2, O95674); Cardiolipin synthase (CRLS1, Q9UJA2); CDP-diacylglycerol--glycerol-3-phosphate 3-phosphatidyltransferase, mitochondrial (PGS1, Q32NB8); Glycerol-3-phosphate acyltransferase 1, mitochondrial (GPAM, Q9HCL2); Glycerol-3-phosphate dehydrogenase [NAD(+)], cytoplasmic (GPD1, P21695); Phosphatidylglycerophosphatase and protein-tyrosine phosphatase 1 (PTPMT1, Q8WUK0); 1-acyl-sn-glycerol-3-phosphate acyltransferase epsilon (AGPAT5, Q9NUQ2)

Metabolites
Anteisotridecanoyl-CoA; CDP-DG(a-13:0/a-13:0); CDP-DG(a-21:0/i-20:0); CL(a-13:0/a-13:0/a-21:0/i-20:0); Coenzyme A; Cytidine monophosphate; Cytidine triphosphate; Dihydroxyacetone phosphate; Glycerol 3-phosphate; Hydrogen Ion; LPA(a-13:0/0:0); NAD; NADH; PA(a-13:0/a-13:0); PG(a-13:0/a-13:0); PGP(a-13:0/a-13:0); Phosphate; Pyrophosphate; Water

References
PMID 16678169, PMID 21173190, PMID 22409430, PMID 18238778, PMID 16460752, PMID 24549054, PMID 7772607, PMID 14702039, PMID 17974005